AGORA2 Clostridium sp BNL1100: Urea cycle
Organism: Clostridium sp BNL1100
5 reactions and 4 genes.

1. N-acetylglutamate synthase, EC 2.3.1.1
   Acetyl-CoA + L-glutamate => N-acetyl-L-glutamate(2-) + CoA + H+  (cytosol)
   Genes: CLO1100_RS12065
   MetaNetX MNXR30582

2. N-acetyl-g-glutamyl-phosphate reductase, EC 1.2.1.38
   2-acetamido-5-oxopentanoate + NADP+ + phosphate <=> N-acetyl-L-gamma-glutamyl phosphate(3-) + H+ + NADPH  (cytosol)
   Genes: CLO1100_RS17780
   MetaNetX MNXR571

3. L-Glutamate 5-Semialdehyde Dehydratase (Spontaneous)
   L-Glutamate 5-semialdehyde => 1-Pyrroline-5-carboxylate + H2O + H+  (cytosol)
   Rhea 28237; KEGG R03314; MetaNetX MNXR99897

4. ornithine carbamoyltransferase, EC 2.1.3.3
   Carbamoyl phosphate + Ornithine <=> L-citrulline + H+ + phosphate  (cytosol)
   Genes: CLO1100_RS17805
   MetaNetX MNXR51003

5. Spermidine Synthase, EC 2.5.1.16
   S-Adenosylmethioninamine + Putrescine => 5-Methylthioadenosine + H+ + Spermidine  (cytosol)
   Genes: CLO1100_RS12270
   KEGG R01920; MetaNetX MNXR95860